Citric Acid Cycle in Oceanobacillus jeddahense S5
Subsystem of EMBL GEMs Oceanobacillus jeddahense S5, a genome-scale metabolic model of Oceanobacillus jeddahense S5. It holds 13 reactions and 22 genes.
The model file names no subsystems; reactions are grouped by the subsystem or pathway that their identifiers have in BiGG, VMH, KEGG or MetaCyc, so a group may be only a fragment of its pathway.

- CoA + S Succinyldihydrolipoamide => Succinyl-CoA + Dihydrolipoamide in the cytosol. Oxoglutarate dehydrogenase (dihydrolipoamide S-succinyltransferase) (EC 2.3.1.61), no gene assigned.
- ATP + CoA + Succinate <=> ADP + Phosphate + Succinyl-CoA in the cytosol. Succinyl-CoA synthetase (ADP-forming) (EC 6.2.1.5), encoded by WP_040980086.1 and WP_040980088.1.
- Fumarate + H2O <=> L-Malate in the cytosol. Fumarase (EC 4.2.1.2), encoded by WP_040982007.1.
- L-Malate + NAD+ <=> H+ + NADH + Oxaloacetate in the cytosol. Malate dehydrogenase (EC 1.1.1.37), encoded by WP_040978475.1 or WP_040978530.1 or WP_040979779.1.
- Acetyl-CoA + H2O + Oxaloacetate => Citrate + CoA + H+ in the cytosol. Citrate synthase (EC 2.3.3.3), encoded by WP_040979777.1 or WP_040982544.1.
- Citrate <=> Isocitrate in the cytosol. Aconitase (EC 4.2.1.3), encoded by WP_040985378.1 or WP_052400684.1 or (WP_040978497.1 and WP_040978498.1).
- Cis-Aconitate + H2O <=> Isocitrate in the cytosol. Aconitase (half-reaction B, Isocitrate hydro-lyase) (EC 4.2.1.3), encoded by WP_040983696.1 or WP_052400684.1.
- Isocitrate + NADP+ <=> 2-Oxoglutarate + CO2 + NADPH in the cytosol. Isocitrate dehydrogenase (NADP) (EC 1.1.1.42), encoded by WP_040979778.1.
- 2-Oxoglutarate + CoA + NAD+ => CO2 + NADH + Succinyl-CoA in the cytosol. 2-Oxogluterate dehydrogenase (EC 2.3.1.61), encoded by WP_040979852.1 and WP_040982045.1 and WP_040982046.1.
- 2-Oxoglutarate + H+ => CO2 + Succinic semialdehyde in the cytosol. 2 oxoglutarate decarboxylase (EC 4.1.1.71), encoded by WP_040979051.1.
- Citrate <=> Cis-Aconitate + H2O in the cytosol. Aconitase (half-reaction A, Citrate hydro-lyase) (EC 4.2.1.3), encoded by WP_040983696.1 or WP_052400684.1.
- L-Malate + Ubiquinone-8 => Oxaloacetate + Ubiquinol-8 in the cytosol. Malate dehydrogenase (ubiquinone 8 as acceptor), encoded by WP_040983821.1.
- FADH2 + Fumarate => FAD + Succinate in the cytosol. Succinate dehydrogenase (EC 1.3.5.1), encoded by WP_040981738.1 and WP_040981740.1 and WP_040981742.1.